KBase model GCF_001562115.1: Exchange and demand reactions
Organism: Alteromonas stellipolaris
49 reactions.

Boundary reactions, extracellular space, leaves the system: CO2; Succinate; Vitamin B12r; Fumarate; Glycine; (R)-3-Hydroxybutanoate; Glycerol-3-phosphate; Thiamin; L-Lysine; Cytosine; Hg2+; L-Lactate; XAN; ocdca; HYXN; Uracil; Palmitate; Xylose; Choline; Cd2+; Cbl; LACT; Myristic acid; PPi; Vitamin B12; Pb; L-Inositol; L-Proline; Allantoin.

Boundary reactions, extracellular space, both ways: Co2+; Mg; Zn2+; Mn2+; Cl-; fe3; D-Glucose; NH3; Na+; Phosphate; Ca2+; K+; O2; H+; H2O; Cu2+; Sulfate.

Boundary reactions, cytosol, leaves the system: glycogen(n-1); S-Adenosyl-4-methylthio-2-oxobutanoate; Biomass.